Porphyrin and chlorophyll metabolism in [Eubacterium] ventriosum (metagenomic species pangenome msp_0236)
Subsystem of Gut microbiome atlas model msp_0236, a genome-scale metabolic model of [Eubacterium] ventriosum (metagenomic species pangenome msp_0236). It holds 31 reactions.
The model file names no subsystems; reactions are grouped by the subsystem or pathway that their identifiers have in BiGG, VMH, KEGG or MetaCyc, so a group may be only a fragment of its pathway.

reaction | equation | compartment | EC | gene rule | PMID
5-Aminolevulinate hydro-lyase(adding 5-aminolevulinate and | 2 5-Aminolevulinate => 2 H2O + H+ + Porphobilinogen | cytosol | 4.2.1.24 | - | -
Porphobilinogen ammonia-lyase (polymerizing) | H2O + 4 Porphobilinogen => 4 NH3 + Hydroxymethylbilane | cytosol | 2.5.1.61, 4.3.1.8 | - | -
Hydroxymethylbilane hydro-lyase(cyclizing) | Hydroxymethylbilane <=> H2O + UroporphyrinogenIII | cytosol | 4.2.1.75 | - | -
S-Adenosyl-L-methionine:uroporphyrin-III C-methyltransferase | 2 S-Adenosyl-L-methionine + UroporphyrinogenIII <=> 2 S-Adenosyl-homocysteine + 2 H+ + Precorrin 2 | cytosol | 2.1.1.107 | - | -
S-Adenosyl-L-methionine:precorrin-4 C20-methyltransferase | S-Adenosyl-L-methionine + H+ + Precorrin 2 <=> S-Adenosyl-homocysteine + Precorrin 3A | cytosol | 2.1.1.130 | - | -
S-Adenosyl-L-methionine:1-precorrin-6Y C5,15-methyltransferase | 2 S-Adenosyl-L-methionine + Precorrin 6B <=> CO2 + 2 S-Adenosyl-homocysteine + 2 H+ + Precorrin 8 | cytosol | 2.1.1.132 | - | -
S-Adenosyl-L-methionine:precorrin-3B C17-methyltransferase | S-Adenosyl-L-methionine + Precorrin 3B <=> S-Adenosyl-homocysteine + 2 H+ + Precorrin 4 | cytosol | 2.1.1.131 | - | -
precorrin-3B C17-methyltransferase | S-Adenosyl-L-methionine + Cobalt-precorrin 3 <=> S-Adenosyl-homocysteine + H+ + Cobalt-precorrin 4 | cytosol | 2.1.1.131 | - | -
rxn07587 | S-Adenosyl-homocysteine + H+ + Cobalt-precorrin 6 => S-Adenosyl-L-methionine + Cobalt-precorrin 5B | cytosol | 2.1.1.195 | - | -
coproporphyrinogen-III:S-adenosyl-L-methionine | 2 S-Adenosyl-L-methionine + CoproporphyrinogenIII <=> 2 CO2 + 2 L-Methionine + ProtoporphyrinogenIX + 2 5'-Deoxyadenosine | cytosol | 1.3.99.22 | - | -
S-adenosyl-L-methionine:cobalt-factor-II C20-methyltransferase | S-Adenosyl-L-methionine + Cobalt-precorrin 2 <=> S-Adenosyl-homocysteine + Cobalt-factor III | cytosol | 2.1.1.151 | - | -
rxn07588 | S-Adenosyl-homocysteine + H+ + Cobalt-precorrin 7 => S-Adenosyl-L-methionine + Cobalt-precorrin 6B | cytosol | 2.1.1.-, 2.1.1.132 | - | -
precorrin-6A reductase | NADPH + H+ + Cobalt-precorrin 6 <=> NADP + Cobalt-precorrin 6B | cytosol | 1.3.1.54 | - | -
Precorrin 8X 11,12-methylmutase | H+ + Precorrin 8 <=> Hydrogenobyrinate | cytosol | 5.4.1.2 | - | -
Uroporphyrinogen-III carboxy-lyase | 4 H+ + UroporphyrinogenIII <=> 4 CO2 + CoproporphyrinogenIII | cytosol | 4.1.1.37 | - | -
Fe(II):oxygen oxidoreductase | O2 + 4 H+ + 4 Fe2+ => 2 H2O + 4 fe3 | cytosol | 1.16.3.1 | - | -
Protoporphyrin ferro-lyase | Protoporphyrin + Fe2+ => Heme + 2 H+ | cytosol | 4.99.1.1 | - | -
(S)-4-Amino-5-oxopentanoate 4,5-aminomutase | 5-Aminolevulinate <=> L-Glutamate1-semialdehyde | cytosol | 5.4.3.8 | - | -
L-glutamate-semialdehyde: NADP+ | NADPH + H+ + L-Glutamyl-tRNA-Glu <=> NADP + L-Glutamate1-semialdehyde + tRNA-Glu | cytosol | 1.2.1.70 | - | -
L-Glutamate:tRNA(Glu) ligase (AMP-forming) | ATP + L-Glutamate + H+ + tRNA-Glu => PPi + AMP + L-Glutamyl-tRNA-Glu | cytosol | 6.1.1.17, 6.1.1.24 | - | -
UDPglucuronate beta-D-glucuronosyltransferase(acceptor-unspecific) | 2 H+ + 2 UDPglucuronate + Bilirubin => 2 UDP + Bilirubin-bisglucuronoside | cytosol | 2.4.1.17 | - | -
alpha-ribazole 5-phosphate phosphatase | H2O + alpha-Ribazole 5'-phosphate => Phosphate + H+ + alpha-Ribazole | cytosol | 3.1.3.73 | - | -
Uroporphyrinogen I carboxy-lyase | 4 H+ + UroporphyrinogenI <=> 4 CO2 + CoproporphyrinogenI | cytosol | 4.1.1.37 | - | -
precorrin-6Y:NADP+ oxidoreductase | NADP + Precorrin 6B <=> NADPH + H+ + Precorrin 6A | cytosol | 1.3.1.54 | - | -
Adenosyl cobinamide kinase | ADP + H+ + Adenosyl cobinamide phosphate => ATP + Adenosyl cobinamide | cytosol | 2.7.1.156 | - | -
ATP:cobinamide Cobeta-adenosyltransferase | Triphosphate + Adenosyl cobinamide => ATP + Cobinamide | cytosol | 2.5.1.17 | - | -
Adenosyl cobinamide phosphate guanyltransferase | GTP + H+ + Adenosyl cobinamide phosphate <=> PPi + Adenosylcobinamide-GDP | cytosol | 2.7.7.62 | - | -
precorrin-8X methylmutase | Cobalt-precorrin 8 <=> Cobyrinate | cytosol | 5.4.1.2 | - | -
rxn04413 | GDP + H+ + Adenosyl cobinamide phosphate => GTP + Adenosyl cobinamide | cytosol | 2.7.1.156 | - | -
cob(I)alamin adenosyltransferase | ATP + Cbl <=> Calomide + Triphosphate | cytosol | 2.5.1.17 | - | -
ATP:cob(I)yrinic acid-a,c-diamide Cobeta-adenosyltransferase | Triphosphate + Adenosyl cobyrinate diamide => ATP + Cob(I)yrinate diamide | cytosol | 2.5.1.17 | - | -